One subsystem of Nostoc_sp__PCC_7107_net_KBase_model (jackmeersman/ComputationalBiologyResearch), a genome-scale metabolic model of Nostoc sp. PCC 7107: 19 reactions and 27 genes.
The model file names no subsystems; reactions are grouped by the subsystem or pathway that their identifiers have in BiGG, VMH, KEGG or MetaCyc, so a group may be only a fragment of its pathway.

1. N-Acetyl-L-aspartate amidohydrolase, EC 3.5.1.15
   H2O + N-Acetyl-L-aspartate ⇌ Acetate + L-Aspartate  (cytosol_0)
   Genes: kb|g.26316.CDS.4

2. L-Aspartic acid:oxygen oxidoreductase (deaminating), EC 1.4.3.16, 1.4.3.2
   H2O + O2 + L-Aspartate → NH3 + H2O2 + Oxaloacetate  (cytosol_0)
   Genes: kb|g.26316.CDS.782

3. L-Aspartate:2-oxoglutarate aminotransferase, EC 2.6.1.1
   2-Oxoglutarate + L-Aspartate ⇌ L-Glutamate + Oxaloacetate  (cytosol_0)
   Genes: kb|g.26316.CDS.5032 or kb|g.26316.CDS.4524 or kb|g.26316.CDS.1396 or kb|g.26316.CDS.1443

4. L glutamine D fructose 6 phosphate isomerase deaminating, EC 2.6.1.16
   L-Glutamine + D-fructose-6-phosphate ⇌ L-Glutamate + D-Glucosamine phosphate  (cytosol_0)
   Genes: kb|g.26316.CDS.595

5. S 1 pyrroline 5 carboxylate NAD oxidoreductase, EC 1.5.1.12
   2 H2O + NAD + 1-Pyrroline-5-carboxylate ⇌ NADH + L-Glutamate + H+  (cytosol_0)
   Genes: kb|g.26316.CDS.2650

6. L-Glutamate:NAD+ oxidoreductase (deaminating), EC 1.4.1.2, 1.4.1.3, 1.4.1.4
   H2O + NAD + L-Glutamate ⇌ NADH + NH3 + 2-Oxoglutarate + H+  (cytosol_0)
   Genes: kb|g.26316.CDS.4784

7. L-Glutamate:NADP+ oxidoreductase (deaminating), EC 1.4.1.3, 1.4.1.4
   H2O + NADP + L-Glutamate ⇌ NADPH + NH3 + 2-Oxoglutarate + H+  (cytosol_0)
   Genes: kb|g.26316.CDS.4784

8. L-Glutamate:ammonia ligase (ADP-forming), EC 6.3.1.2
   ATP + NH3 + L-Glutamate → ADP + Phosphate + L-Glutamine + H+  (cytosol_0)
   Genes: kb|g.26316.CDS.4493

9. L-aspartate:L-glutamine amido-ligase (AMP-forming), EC 6.3.5.4
   H2O + ATP + L-Aspartate + L-Glutamine → PPi + AMP + L-Glutamate + 2 H+ + L-Asparagine  (cytosol_0)
   Genes: kb|g.26316.CDS.4182 or kb|g.26316.CDS.3949 or kb|g.26316.CDS.981 or kb|g.26316.CDS.950 or kb|g.26316.CDS.58

10. L glutamate 1 carboxy lyase 4 aminobutanoate forming, EC 4.1.1.15
   L-Glutamate + H+ → CO2 + GABA  (cytosol_0)
   Genes: kb|g.26316.CDS.3084

11. L-Asparagine amidohydrolase, EC 3.5.1.1, 3.5.1.38
   H2O + L-Asparagine → NH3 + L-Aspartate  (cytosol_0)
   Genes: kb|g.26316.CDS.4669

12. L-Citrulline:L-aspartate ligase (AMP-forming), EC 6.3.4.5
   ATP + L-Aspartate + Citrulline ⇌ PPi + AMP + 2 H+ + L-Argininosuccinate  (cytosol_0)
   Genes: kb|g.26316.CDS.5726

13. 2 Nomega L argininosuccinate arginine lyase fumarate forming, EC 4.3.2.1
   L-Argininosuccinate ⇌ L-Arginine + Fumarate  (cytosol_0)
   Genes: kb|g.26316.CDS.4641

14. L-Aspartate ammonia-lyase, EC 3.5.1.38, 4.3.1.1
   L-Aspartate ⇌ NH3 + Fumarate  (cytosol_0)
   Genes: kb|g.26316.CDS.135

15. L-Glutamine amidohydrolase, EC 3.5.1.2, 3.5.1.38, 6.3.5.4
   H2O + L-Glutamine → NH3 + L-Glutamate  (cytosol_0)
   Genes: ((kb|g.26316.CDS.1752 or kb|g.26316.CDS.1883)) or ((kb|g.26316.CDS.1598))

16. L-Alanine:glyoxylate aminotransferase, EC 2.6.1.44
   L-Alanine + Glyoxalate ⇌ Pyruvate + Glycine  (cytosol_0)
   Genes: (kb|g.26316.CDS.5625) and (kb|g.26316.CDS.5625)

17. L-Alanine:NAD+ oxidoreductase (deaminating), EC 1.4.1.1
   H2O + NAD + L-Alanine ⇌ NADH + NH3 + Pyruvate + H+  (cytosol_0)
   Genes: kb|g.26316.CDS.5468

18. Succinate-semialdehyde:NAD+ oxidoreductase, EC 1.2.1.16, 1.2.1.24
   H2O + NAD + 4-Oxobutanoate → NADH + Succinate + 2 H+  (cytosol_0)
   Genes: kb|g.26316.CDS.2536

19. Carbon dioxide ammonia ligase ADP forming carbamate phosphorylating, EC 6.3.4.16, 6.3.4.16-
   H2O + 2 ATP + CO2 + NH3 ⇌ 2 ADP + Phosphate + 3 H+ + Carbamoylphosphate  (cytosol_0)
   Genes: kb|g.26316.CDS.734

Subsystem: Alanine, aspartate and glutamate metabolism